Organism: Escherichia coli K-12
Category: Metabolite Pathway / Metabolic

Description:
The sulfur metabolism pathway starts in three possible ways. The first is the uptake of sulfate through an active transport reaction via a sulfate transport system containing an ATP-binding protein which hydrolyses ATP. Sulfate is converted by the sulfate adenylyltransferase enzymatic complex to adenosine phosphosulfate through the addition of adenine from a molecule of ATP, along with one phosphate group. Adenosine phosphosulfate is further converted to phoaphoadenosine phosphosulfate through an ATP hydrolysis and dehydrogenation reaction by the adenylyl-sulfate kinase. Phoaphoadenosine phosphosulfate is finally dehydrogenated and converted to sulfite by phosphoadenosine phosphosulfate reductase. This reaction requires magnesium, and adenosine 3',5'-diphosphate is the bi-product. A thioredoxin is also oxidized. Sulfite can also be produced from the dehydrogenation of cyanide along with the conversion of thiosulfate to thiocyanate by the thiosulfate sulfurtransferase enzymatic complex. Sulfite next undergoes a series of reactions that lead to the production of pyruvic acid, which is a precursor for pathways such as gluconeogenesis. The first reaction in this series is the conversion of sulfite to hydrogen sulfide through hygrogenation and the deoxygenation of sulfite to form a water molecule. The reaction is catalyzed by the sulfite reductase [NADPH] flavoprotein alpha and beta components. Siroheme, 4Fe-4S, flavin mononucleotide, and FAD function as cofactors or prosthetic groups. Hydrogen sulfide next undergoes dehydrogenation in a reversible reaction to form L-Cysteine and acetic acid, via the cysteine synthase complex and the coenzyme pyridoxal 5'-phosphate. L-Cysteine is dehydrogenated and converted to 2-aminoacrylic acid (a bronsted acid) and hydrogen sulfide(which may be reused) by a larger enzymatic complex composed of cysteine synthase A/B, protein malY, cystathionine-β-lyase, and tryptophanase, along with the coenzyme pyridoxal 5'-phosphate. 2-aminoacrylic acid isomerizes to 2-iminopropanoate, which along with a water molecule and a hydrogen ion is lastly converted to pyruvic acid and ammonium in a spontaneous fashion. The second possible initial starting point for sulfur metabolism is the import of taurine(an alternate sulfur source) into the cytoplasm via the taurine ABC transporter complex. Taurine, oxoglutaric acid, and oxygen are converted to sulfite by the alpha-ketoglutarate-dependent taurine dioxygenase. Carbon dioxide, succinic acid, and aminoacetaldehyde are bi-products of this reaction. Sulfite next enters pyruvic acid synthesis as already described. The third variant of sulfur metabolism starts with the import of an alkyl sulfate, in this case 1-butanesulfonate, into the cytoplasm via an aliphatic sulfonate ABC transporter complex which hydrolyses ATP. 1-butanesulfonate is dehydrogenated and along with oxygen is converted to sulfite and betaine aldehyde by the FMNH2-dependent alkanesulfonate monooxygenase enzyme. Water and flavin mononucleotide(which is used in a subsequent reaction as a prosthetic group) are also produced. Sulfite is next converted to pyruvic acid by the process already described.

References:
PMID 2185135, PMID 1316900, PMID 9278503, PMID 16738553, PMID 1332767, PMID 8955387, PMID 3045764, PMID 1712397, PMID 9097039, PMID 14672665, PMID 7982894, PMID 9205837

Pathway: Sulfur Metabolism (Ethanesulfonate) (SMP0436471)